160404.0 (lanl/friendlyNets): Glycerolipid metabolism
Organism: Anaerotignum lactatifermentans
4 reactions and 7 genes.
The model file names no subsystems; reactions are grouped by the subsystem or pathway that their identifiers have in BiGG, VMH, KEGG or MetaCyc, so a group may be only a fragment of its pathway.

1. glycerol:NAD+ 2-oxidoreductase (rxn00762_c0), EC 1.1.1.6
   Glycerol + NAD <-> Glycerone + NADH + H+  (cytosol)
   Genes: SHL20159.1

2. ATP:glycerol 3-phosphotransferase (rxn00615_c0), EC 2.7.1.30
   ATP + Glycerol -> ADP + H+ + Glycerol-3-phosphate  (cytosol)
   Genes: SHJ81199.1

3. Glycerol:NAD+ oxidoreductase (rxn00763_c0), EC 1.1.1.-, 1.1.1.1, 1.1.1.21
   NAD + Glycerol <-> NADH + H+ + D-Glyceraldehyde  (cytosol)
   Genes: SHL54808.1 or SHJ92194.1 or SHK96302.1 or SHK78524.1

4. D-Glyceraldehyde:NAD+ oxidoreductase (rxn01286_c0), EC 1.2.1.3
   H2O + NAD + D-Glyceraldehyde -> NADH + 2 H+ + Glycerate  (cytosol)
   Genes: SHL54777.1

Genes: SHL20159.1, SHJ81199.1, SHL54808.1, SHJ92194.1, SHK96302.1, SHK78524.1, SHL54777.1